One subsystem of AGORA 1.03 Methylobacterium populi BJ001, a genome-scale metabolic model of Methylobacterium populi BJ001: 22 reactions and 37 genes.

1. aspartate kinase, irreversible
   L-aspartate(1-) + ATP → 4-Phospho-L-aspartate + ADP  (cytosol)
   Genes: 441620.7.peg.932

2. aspartate-semialdehyde dehydrogenase, EC 1.2.1.11
   L-Aspartate 4-semialdehyde + NADP+ + phosphate ⇌ 4-Phospho-L-aspartate + H+ + NADPH  (cytosol)
   Genes: 441620.7.peg.2870

3. choline dehydrogenase, EC 1.1.1, 1.1.1.1
   Choline + NAD+ → betaine aldehyde + H+ + NADH  (cytosol)
   Genes: (g.1485.peg.664 or g.1485.peg.247) or (g.1485.peg.3049 or g.1485.peg.2991 or g.1485.peg.4995 or g.1485.peg.3169)

4. glycerate dehydrogenase
   H+ + 3-hydroxypyruvate + NADH ⇌ D-glycerate + NAD+  (cytosol)
   Genes: g.1485.peg.4669 or g.1485.peg.4669 or g.1485.peg.197 or g.1485.peg.4669

5. Glycerate dehydrogenase (NADP)
   H+ + 3-hydroxypyruvate + NADPH ⇌ D-glycerate + NADP+  (cytosol)
   Genes: g.1485.peg.4669 or g.1485.peg.4669

6. homoserine dehydrogenase (NADH)
   L-homoserine + NAD+ ⇌ L-Aspartate 4-semialdehyde + H+ + NADH  (cytosol)
   Genes: 441620.7.peg.1962

7. homoserine dehydrogenase (NADPH), EC 1.1.1.3
   L-homoserine + NADP+ ⇌ L-Aspartate 4-semialdehyde + H+ + NADPH  (cytosol)
   Genes: 441620.7.peg.1962

8. homoserine kinase, EC 2.7.1.39
   ATP + L-homoserine → ADP + H+ + O-phosphonato-L-homoserine(2-)  (cytosol)
   Genes: 441620.7.peg.2672

9. Threonine Synthase, EC 4.2.3.1
   H2O + O-phosphonato-L-homoserine(2-) → phosphate + L-threonine  (cytosol)
   Genes: 441620.7.peg.3507

10. Threonine Aldolase
   L-threonine ⇌ acetaldehyde + Glycine  (cytosol)
   Genes: 441620.7.peg.3373 or 441620.7.peg.5217

11. 5-aminolevulinate synthase
   Glycine + H+ + Succinyl-CoA → 5-Amino-4-oxopentanoate + CO2 + CoA  (cytosol)
   Genes: g.1485.peg.4456 or g.1485.peg.1490

12. glycine-cleavage complex, EC 1.4.4.2
   Glycine + H+ + Lipoylprotein → S-Aminomethyldihydrolipoylprotein + CO2  (cytosol)
   Genes: g.1485.peg.5238

13. glycine cleavage complex, EC 2.1.2.10
   S-Aminomethyldihydrolipoylprotein + 5,6,7,8-Tetrahydrofolate → Dihydrolipolprotein + 5,10-Methylenetetrahydrofolate + Ammonium  (cytosol)
   Genes: (g.1485.peg.5189 and g.1485.peg.5159) or g.1485.peg.1365

14. glycine-cleavage complex, EC 1.8.1.4
   Dihydrolipolprotein + NAD+ → H+ + Lipoylprotein + NADH  (cytosol)
   Genes: (g.1485.peg.3870 or g.1485.peg.3384) or (g.1485.peg.5159 and g.1485.peg.5238) or (unknown gene and g.1485.peg.5159 and unknown gene)

15. Glycine Hydroxymethyltransferase, Reversible, EC 2.1.2.1
   L-serine + 5,6,7,8-Tetrahydrofolate ⇌ Glycine + H2O + 5,10-Methylenetetrahydrofolate  (cytosol)
   Genes: 441620.7.peg.3424

16. glycine C-acetyltransferase, EC 2.3.1.29, 2.3.1.37
   Acetyl-CoA + Glycine ⇌ L-2-amino-3-oxobutanoic acid + CoA  (cytosol)
   Genes: 441620.7.peg.550

17. L-threonine dehydrogenase, EC 1.1.1.103
   NAD+ + L-threonine → L-2-amino-3-oxobutanoic acid + H+ + NADH  (cytosol)

18. L-Threonine Deaminase, EC 4.3.1.19
   L-threonine → 2-Oxobutanoate + Ammonium  (cytosol)
   Genes: 441620.7.peg.3275

19. 3-Phospho-D-glycerateNAD+ 2-oxidoreductase
   3-Phospho-D-glycerate + NAD+ ⇌ 3-phosphonatooxypyruvate(3-) + H+ + NADH  (cytosol)
   Genes: 441620.7.peg.3032 or 441620.7.peg.4907 or 441620.7.peg.668

20. Phosphoserine Transaminase, EC 2.6.1.52
   3-phosphonatooxypyruvate(3-) + L-glutamate(1-) → 2-Oxoglutarate + O-Phospho-L-serine  (cytosol)
   Genes: 441620.7.peg.1785 or 441620.7.peg.4739 or 441620.7.peg.667

21. Phosphoserine Phosphatase (L-Serine), EC 3.1.3.3
   H2O + O-Phospho-L-serine → phosphate + L-serine  (cytosol)
   Genes: 441620.7.peg.2820

22. sarcosine oxidase, EC 1.5.3.1
   H2O + O2 + Sarcosine → formaldehyde + Glycine + Hydrogen peroxide  (cytosol)
   Genes: (g.1485.peg.3727 or g.1485.peg.0) and (g.1485.peg.3335 or g.1485.peg.574)

Genes: g.1485.peg.4456, g.1485.peg.1490, 441620.7.peg.2870, 441620.7.peg.932, g.1485.peg.664, g.1485.peg.247, g.1485.peg.3049, g.1485.peg.2991, g.1485.peg.4995, g.1485.peg.3169, g.1485.peg.5238, g.1485.peg.5189, g.1485.peg.5159, g.1485.peg.1365, g.1485.peg.3870, g.1485.peg.3384, 441620.7.peg.3424, 441620.7.peg.550, g.1485.peg.4669, g.1485.peg.197, 441620.7.peg.1962, 441620.7.peg.2672, 441620.7.peg.3032, 441620.7.peg.4907, 441620.7.peg.668, 441620.7.peg.1785, 441620.7.peg.4739, 441620.7.peg.667, 441620.7.peg.2820, g.1485.peg.3727, g.1485.peg.0, g.1485.peg.3335, g.1485.peg.574, 441620.7.peg.3373, 441620.7.peg.5217, 441620.7.peg.3275, 441620.7.peg.3507

Subsystem: Glycine, serine, alanine, and threonine metabolism